One subsystem of AGORA2 Helicobacter pylori Hp H 34, a genome-scale metabolic model of Helicobacter pylori Hp H 34, version 2.01: 15 reactions and 12 genes.
Reactions are grouped by the subsystem they have in other AGORA2 strains.

1. L-aspartate oxidase, EC 1.4.3.16
   L-aspartate + Fumarate → proton + Iminoaspartate + Succinate  (cytoplasm)

2. quinolinate synthase, EC 4.1.99.-
   Dihydroxyacetone phosphate + Iminoaspartate → 2 Water + hydrogenphosphate + quinolinate(2-)  (cytoplasm)
   Genes: 992069.3.1620.peg
   MetaNetX MNXR84092

3. Nicotinate-Nucleotide Diphosphorylase (Carboxylating), EC 2.4.2.19
   2 proton + 5-Phospho-alpha-D-ribose 1-diphosphate + quinolinate(2-) → Carbon dioxide + Nicotinate D-ribonucleotide + Diphosphate  (cytoplasm)
   Genes: 992069.3.1619.peg
   Rhea 12736; KEGG R03348; MetaNetX MNXR101980

4. Nicotinate-Nucleotide Adenylyltransferase, EC 2.7.7.1, 2.7.7.18
   ATP + proton + Nicotinate D-ribonucleotide → Deamino-NAD+ + Diphosphate  (cytoplasm)
   Genes: 992069.3.1598.peg
   Rhea 22863; KEGG R03005; MetaNetX MNXR101978

5. NAD synthase (nh3), EC 6.3.1.5, 6.3.5.1
   ATP + Deamino-NAD+ + Ammonium → AMP + proton + Nicotinamide adenine dinucleotide + Diphosphate  (cytoplasm)
   Genes: 992069.3.656.peg
   Rhea 21191; KEGG R00189; MetaNetX MNXR101897

6. Deamino-NAD+ Nucleotidohydrolase, EC 3.6.1.9
   Deamino-NAD+ + Water ⇌ AMP + 2 proton + Nicotinate D-ribonucleotide  (cytoplasm)
   Genes: WP_000708889.1

7. Nicotinate-nucleotide dimethylbenzimidazole phosphoribosyltransferase, EC 2.4.2.21
   5,6-Dimethylbenzimidazole + Nicotinate D-ribonucleotide → N1-(5-Phospho-alpha-D-ribosyl)-5,6-dimethylbenzimidazole + proton + Nicotinate  (cytoplasm)
   MetaNetX MNXR3837

8. NAPRTase, EC 2.4.2.11
   proton + Nicotinate + 5-Phospho-alpha-D-ribose 1-diphosphate → Nicotinate D-ribonucleotide + Diphosphate  (cytoplasm)
   Genes: WP_000559393.1
   MetaNetX MNXR101910

9. nucleotide phosphatase, EC 2.4.2.1
   proton + Nicotinate + alpha-D-Ribose 1-phosphate ⇌ Nicotinate D-ribonucleoside + hydrogenphosphate  (cytoplasm)
   Genes: AYS24_RS06805 or WP_000187723.1 or WP_000725464.1
   MetaNetX MNXR3856

10. NAD diphosphatase, EC 3.6.1.22, 3.6.1.9
   Water + Nicotinamide adenine dinucleotide → AMP + 2 proton + NMN  (cytoplasm)
   Genes: WP_000708889.1

11. nicotinamide-nucleotide adenylyltransferase, EC 2.7.7.1, 2.7.7.18
   ATP + proton + NMN → Nicotinamide adenine dinucleotide + Diphosphate  (cytoplasm)
   Genes: AYS24_RS07625
   Rhea 21363; KEGG R00137; MetaNetX MNXR95841

12. NMN phosphatase, EC 3.1.3.2
   ADP + proton + NMN → ATP + N-Ribosylnicotinamide  (cytoplasm)
   Genes: AYS24_RS03190
   MetaNetX MNXR4644

13. Purine-Nucleoside Phosphorylase, EC 2.4.2.-, 2.4.2.1
   hydrogenphosphate + N-Ribosylnicotinamide ⇌ proton + Nicotinamide + alpha-D-Ribose 1-phosphate  (cytoplasm)
   Genes: AYS24_RS06805 or WP_000187723.1 or WP_000725464.1
   KEGG R02294; MetaNetX MNXR103048

14. NAD Kinase, EC 2.7.1.23
   ATP + Nicotinamide adenine dinucleotide → ADP + proton + Nicotinamide adenine dinucleotide phosphate  (cytoplasm)
   Genes: AYS24_RS00995
   Rhea 18632; KEGG R00104; MetaNetX MNXR101882

15. NAD kinase (dTTP), EC 2.7.1.23
   dTTP + Nicotinamide adenine dinucleotide → dTDP + proton + Nicotinamide adenine dinucleotide phosphate  (cytoplasm)
   Genes: AYS24_RS00995
   MetaNetX MNXR94325

Genes: WP_000708889.1, AYS24_RS00995, 992069.3.656.peg, WP_000559393.1, AYS24_RS07625, AYS24_RS03190, 992069.3.1598.peg, 992069.3.1619.peg, AYS24_RS06805, WP_000187723.1, WP_000725464.1, 992069.3.1620.peg

Subsystem: NAD metabolism